One subsystem of AGORA2 Escherichia coli DEC12B, a genome-scale metabolic model of Escherichia coli DEC12B, version 2.01: 4 reactions and 9 genes.

- Geranyl diphosphate + H2O <-> (3R)-Linalool + Diphosphate in the cytosol. geranyl-diphosphate diphosphate-lyase [(3R)-linalool-forming], encoded by WP_000424181.1 or BD23_RS19395.
- H2O + NAD+ + trans-Citral <-> Geranic acid + 2 H+ + NADH in the cytosol. geranial:NAD+ oxidoreductase, encoded by WP_001289165.1 or BD23_RS05165 or WP_000799956.1.
- 3-Hydroxy-5-methylhex-4-enoyl-CoA + NAD+ <-> 5-Methyl-3-oxo-4-hexenoyl-CoA + H+ + NADH in the cytosol. 3-hydroxy-5-methylhex-4-enoyl-CoA:NAD+ oxidoreductase, encoded by BD23_RS04345 or BD23_RS11170.
- 3-Hydroxy-3-(4-methylpent-3-en-1-yl)glutaryl-CoA <-> 7-Methyl-3-oxo-6-octenoyl-CoA + Acetate in the cytosol. 3-hydroxy-3-(4-methylpent-3-en-1-yl)glutaryl-CoA acetate-lyase, encoded by WP_000224705.1 or BD23_RS06135.

Genes: WP_000424181.1, BD23_RS19395, WP_001289165.1, BD23_RS05165, WP_000799956.1, BD23_RS04345, BD23_RS11170, WP_000224705.1, BD23_RS06135

Subsystem: Geraniol degradation